Metabolic pathways - Escherichia coli B C3029 (part 4 of 10)
KEGG pathway ecob01100
Organism: Escherichia coli B C3029 (Prokaryotes > Bacteria > Enterobacteria > Escherichia)
Derived from the reference map by orthology, which does not show that the pathway is active here.

De novo pyrimidine biosynthesis, glutamine (+ PRPP) => UMP (module M00051, complete in this genome):
(2) Carbamoyl phosphate <=> N-Carbamoyl-L-aspartate. Carbamoyl phosphate + L-Aspartate <=> Orthophosphate + N-Carbamoyl-L-aspartate (R01397, EC 2.1.3.2). Catalysed by aspartate carbamoyltransferase catalytic subunit: C3029_02925; aspartate carbamoyltransferase regulatory subunit: C3029_02920.
(3) N-Carbamoyl-L-aspartate <=> (S)-Dihydroorotate. (S)-Dihydroorotate + H2O <=> N-Carbamoyl-L-aspartate (R01993, EC 3.5.2.3). Catalysed by dihydroorotase: C3029_09765.
(4) (S)-Dihydroorotate <=> Orotate. (S)-Dihydroorotate + Quinone <=> Orotate + Hydroquinone (R01868, EC 1.3.5.2). Catalysed by dihydroorotate dehydrogenase: C3029_09140.
(5) Orotate + 5-Phospho-alpha-D-ribose 1-diphosphate <=> Orotidine 5'-phosphate. Orotidine 5'-phosphate + Diphosphate <=> Orotate + 5-Phospho-alpha-D-ribose 1-diphosphate (R01870, EC 2.4.2.10). Catalysed by orotate phosphoribosyltransferase: pyrE (C3029_22340).
(6) Orotidine 5'-phosphate <=> UMP. Orotidine 5'-phosphate <=> UMP + CO2 (R00965, EC 4.1.1.23). Catalysed by orotidine-5'-phosphate decarboxylase: C3029_10840.

Glyoxylate cycle (module M00012, complete in this genome):
(1) Acetyl-CoA + Oxaloacetate <=> Citrate. Reaction R00351 (gltA, C3029_05260), as in step 1 of module M00009.
(2) Citrate <=> cis-Aconitate. Reaction R01325 (C3029_10815, C3029_04340), as in step 2 of module M00009.
(3) cis-Aconitate <=> Isocitrate. Reaction R01900 (C3029_10815, C3029_04340), as in step 2 of module M00009.
(4) Isocitrate <=> Glyoxylate. Isocitrate <=> Succinate + Glyoxylate (R00479, EC 4.1.3.1). Catalysed by isocitrate/methylisocitrate lyase: C3029_01710.
(5) Acetyl-CoA + Glyoxylate <=> (S)-Malate. (S)-Malate + CoA <=> Acetyl-CoA + H2O + Glyoxylate (R00472, EC 2.3.3.9). Catalysed by malate synthase: C3029_01705, C3029_18830.
(6) (S)-Malate <=> Oxaloacetate. Reaction R00342 (C3029_20165), as in step 10 of module M00009.

Und-P-alpha-L-Ara4N biosynthesis, UDP-Glc => UDP-L-Ara4FN => Und-P-alpha-L-Ara4N (module M00761, complete in this genome):
(1) UDP-glucose <=> UDP-glucuronate. UDP-glucose + H2O + 2 NAD+ <=> UDP-glucuronate + 2 NADH + 2 H+ (R00286, EC 1.1.1.22). Catalysed by UDPglucose 6-dehydrogenase: C3029_14295.
(2) UDP-glucuronate <=> UDP-L-Ara4O. UDP-glucuronate + NAD+ <=> UDP-L-Ara4O + CO2 + NADH + H+ (R07658, EC 1.1.1.305). Catalysed by UDP-4-amino-4-deoxy-L-arabinose formyltransferase / UDP-glucuronic acid dehydrogenase (UDP-4-keto-hexauronic acid decarboxylating): C3029_15460.
(3) UDP-L-Ara4O <=> UDP-L-Ara4N. UDP-L-Ara4O + L-Glutamate <=> UDP-L-Ara4N + 2-Oxoglutarate (R07659, EC 2.6.1.87). Catalysed by UDP-4-amino-4-deoxy-L-arabinose-oxoglutarate aminotransferase: C3029_15450.
(4) UDP-L-Ara4N <=> UDP-L-Ara4FN. 10-Formyltetrahydrofolate + UDP-L-Ara4N <=> Tetrahydrofolate + UDP-L-Ara4FN (R07660, EC 2.1.2.13). Catalysed by UDP-4-amino-4-deoxy-L-arabinose formyltransferase / UDP-glucuronic acid dehydrogenase (UDP-4-keto-hexauronic acid decarboxylating): C3029_15460.
(5) UDP-L-Ara4FN <=> Undecaprenyl phosphate alpha-L-Ara4FN. UDP-L-Ara4FN + di-trans,poly-cis-Undecaprenyl phosphate <=> Undecaprenyl phosphate alpha-L-Ara4FN + UDP (R07661, EC 2.4.2.53). Catalysed by undecaprenyl-phosphate 4-deoxy-4-formamido-L-arabinose transferase: C3029_15455.
(6) Undecaprenyl phosphate alpha-L-Ara4FN <=> Undecaprenyl phosphate alpha-L-Ara4N. Undecaprenyl phosphate alpha-L-Ara4FN + H2O <=> Undecaprenyl phosphate alpha-L-Ara4N + Formate (R07662, EC 3.5.1.-). Catalysed by undecaprenyl phosphate-alpha-L-ara4FN deformylase: C3029_15465.

Pyrimidine deoxyribonucleotide biosynthesis, UDP => dTTP (module M00938, complete in this genome):
(1) UDP <=> dUDP. Reaction R02018 (C3029_15355, C3029_17335, C3029_15360, C3029_17340), as in step 7 of module M00053.
(2) dUDP <=> dUTP. Reaction R02331 (C3029_16670), as in step 8 of module M00053.
(3) dUTP <=> dUMP. dUTP + H2O <=> dUMP + Diphosphate (R02100, EC 3.6.1.23). Catalysed by dUTP diphosphatase: C3029_22330.
(4) dUMP <=> dTMP. dUMP + 5,10-Methylenetetrahydrofolate <=> Dihydrofolate + dTMP (R02101, EC 2.1.1.45). Catalysed by thymidylate synthase: C3029_18105.
(5) dTMP <=> dTDP. ATP + dTMP <=> ADP + dTDP (R02094, EC 2.7.4.9). Catalysed by dTMP kinase: C3029_09945.
(6) dTDP <=> dTTP. ATP + dTDP <=> ADP + dTTP (R02093, EC 2.7.4.6). Catalysed by nucleoside-diphosphate kinase: C3029_16670.

Adenine ribonucleotide degradation, AMP => Urate (module M00958, complete in this genome):
(1) AMP <=> IMP. Reaction R00181. No gene is listed for this step.
(2) IMP <=> Inosine. IMP + H2O <=> Inosine + Orthophosphate (R01126, EC 3.1.3.5, 3.1.3.-). Catalysed by 5'-nucleotidase: C3029_06980; 5'/3'-nucleotidase: surE (C3029_17685); 5'-nucleotidase / UDP-sugar diphosphatase: ushA (C3029_06010); GMP/IMP 5'-nucleotidase: C3029_21010.
(3) From the substrate of step 1: AMP <=> Adenosine. AMP + H2O <=> Adenosine + Orthophosphate (R00183, EC 3.1.3.5). Catalysed by 5'-nucleotidase: C3029_06980; 5'/3'-nucleotidase: surE; 5'-nucleotidase / UDP-sugar diphosphatase: ushA.
(4) Adenosine <=> Inosine. Adenosine + H2O <=> Inosine + Ammonia (R01560, EC 3.5.4.4). Catalysed by adenosine deaminase: C3029_12465; purine-nucleoside/S-methyl-5'-thioadenosine phosphorylase / adenosine deaminase: C3029_17090.
(5) Inosine <=> Hypoxanthine. Inosine + Orthophosphate <=> Hypoxanthine + alpha-D-Ribose 1-phosphate (R01863, EC 2.4.2.1). Catalysed by purine-nucleoside phosphorylase: deoD (C3029_03420); purine-nucleoside/S-methyl-5'-thioadenosine phosphorylase / adenosine deaminase: C3029_17090; purine/pyrimidine-nucleoside phosphorylase: C3029_05530.
(6) Hypoxanthine <=> Xanthine. Hypoxanthine + NAD+ + H2O <=> Xanthine + NADH + H+ (R01768, EC 1.17.1.4). Catalysed by xanthine dehydrogenase molybdenum-binding subunit: C3029_18260; xanthine dehydrogenase YagR molybdenum-binding subunit: C3029_05020; xanthine dehydrogenase YagS FAD-binding subunit: C3029_05025; xanthine dehydrogenase FAD-binding subunit: C3029_18265; xanthine dehydrogenase iron-sulfur-binding subunit: C3029_18270; xanthine dehydrogenase YagT iron-sulfur-binding subunit: C3029_05030.
(7) Xanthine <=> Urate. Xanthine + NAD+ + H2O <=> Urate + NADH + H+ (R02103, EC 1.17.1.4). Catalysed by xanthine dehydrogenase molybdenum-binding subunit: C3029_18260; xanthine dehydrogenase YagR molybdenum-binding subunit: C3029_05020; xanthine dehydrogenase YagS FAD-binding subunit: C3029_05025; xanthine dehydrogenase FAD-binding subunit: C3029_18265; xanthine dehydrogenase iron-sulfur-binding subunit: C3029_18270; xanthine dehydrogenase YagT iron-sulfur-binding subunit: C3029_05030.

Ornithine biosynthesis, glutamate => ornithine (module M00028, complete in this genome):
(1) L-Glutamate <=> N-Acetyl-L-glutamate. Acetyl-CoA + L-Glutamate <=> CoA + N-Acetyl-L-glutamate (R00259, EC 2.3.1.1). Catalysed by amino-acid N-acetyltransferase: C3029_18060.
(2) N-Acetyl-L-glutamate <=> N-Acetyl-L-glutamate 5-phosphate. ATP + N-Acetyl-L-glutamate <=> ADP + N-Acetyl-L-glutamate 5-phosphate (R02649, EC 2.7.2.8). Catalysed by acetylglutamate kinase: C3029_01425.
(3) N-Acetyl-L-glutamate 5-phosphate <=> N-Acetyl-L-glutamate 5-semialdehyde. N-Acetyl-L-glutamate 5-semialdehyde + Orthophosphate + NADP+ <=> N-Acetyl-L-glutamate 5-phosphate + NADPH + H+ (R03443, EC 1.2.1.38). Catalysed by N-acetyl-gamma-glutamyl-phosphate reductase: C3029_01420.
(4) N-Acetyl-L-glutamate 5-semialdehyde <=> N-Acetylornithine. N-Acetylornithine + 2-Oxoglutarate <=> N-Acetyl-L-glutamate 5-semialdehyde + L-Glutamate (R02283, EC 2.6.1.11). Catalysed by acetylornithine/N-succinyldiaminopimelate aminotransferase: argD.
(5) N-Acetylornithine <=> L-Ornithine. N-Acetylornithine + H2O <=> Acetate + L-Ornithine (R00669, EC 3.5.1.16). Catalysed by acetylornithine deacetylase: C3029_01415.

Guanine ribonucleotide biosynthesis, IMP => GDP,GTP (module M00050, complete in this genome):
(1) IMP <=> Xanthosine 5'-phosphate. IMP + NAD+ + H2O <=> Xanthosine 5'-phosphate + NADH + H+ (R01130, EC 1.1.1.205). Catalysed by IMP dehydrogenase: C3029_16620.
(2) Xanthosine 5'-phosphate <=> GMP. ATP + Xanthosine 5'-phosphate + Ammonia <=> AMP + Diphosphate + GMP (R01230, EC 6.3.5.2). Catalysed by GMP synthase (glutamine-hydrolysing): guaA (C3029_16615). Alternatively: ATP + Xanthosine 5'-phosphate + L-Glutamine + H2O <=> AMP + Diphosphate + GMP + L-Glutamate (R01231, EC 6.3.5.2). Catalysed by GMP synthase (glutamine-hydrolysing): guaA.
(3) GMP <=> GDP. ATP + GMP <=> ADP + GDP (R00332, EC 2.7.4.8). Catalysed by guanylate kinase: gmk (C3029_22370).
(4) GDP <=> GTP. ATP + GDP <=> ADP + GTP (R00330, EC 2.7.4.6). Catalysed by nucleoside-diphosphate kinase: C3029_16670.

Pyrimidine ribonucleotide biosynthesis, UMP => UDP/UTP,CDP/CTP (module M00052, complete in this genome):
(1) UMP <=> UDP. ATP + UMP <=> ADP + UDP (R00158, EC 2.7.4.22). Catalysed by uridylate kinase: C3029_04625.
(2) UDP <=> UTP. ATP + UDP <=> ADP + UTP (R00156, EC 2.7.4.6). Catalysed by nucleoside-diphosphate kinase: C3029_16670.
(3) UTP <=> CTP. ATP + UTP + Ammonia <=> ADP + Orthophosphate + CTP (R00571, EC 6.3.4.2). Catalysed by CTP synthase: pyrG (C3029_17835). Alternatively: ATP + UTP + L-Glutamine + H2O <=> ADP + Orthophosphate + CTP + L-Glutamate (R00573, EC 6.3.4.2). Catalysed by CTP synthase: pyrG.
(4) CTP <=> CDP. ATP + CDP <=> ADP + CTP (R00570, EC 2.7.4.6). Catalysed by nucleoside-diphosphate kinase: C3029_16670.

GABA biosynthesis, prokaryotes, putrescine => GABA (module M00136, complete in this genome):
(1) Putrescine <=> gamma-L-Glutamylputrescine. ATP + L-Glutamate + Putrescine <=> ADP + Orthophosphate + gamma-L-Glutamylputrescine (R07414, EC 6.3.1.11). Catalysed by gamma-glutamylputrescine synthase: C3029_10935.
(2) gamma-L-Glutamylputrescine <=> gamma-Glutamyl-gamma-aminobutyraldehyde. gamma-L-Glutamylputrescine + H2O + Oxygen <=> gamma-Glutamyl-gamma-aminobutyraldehyde + Ammonia + Hydrogen peroxide (R07415, EC 1.4.3.-). Catalysed by gamma-glutamylputrescine oxidase: C3029_10955.
(3) gamma-Glutamyl-gamma-aminobutyraldehyde <=> 4-(L-gamma-Glutamylamino)butanoate. gamma-Glutamyl-gamma-aminobutyraldehyde + NAD+ + H2O <=> 4-(L-gamma-Glutamylamino)butanoate + NADH + H+ (R07417, EC 1.2.1.99). Catalysed by 4-(gamma-glutamylamino)butanal dehydrogenase: C3029_10950. Alternatively: gamma-Glutamyl-gamma-aminobutyraldehyde + NADP+ + H2O <=> 4-(L-gamma-Glutamylamino)butanoate + NADPH + H+ (R07418, EC 1.2.1.99). Catalysed by 4-(gamma-glutamylamino)butanal dehydrogenase: C3029_10950.
(4) 4-(L-gamma-Glutamylamino)butanoate <=> 4-Aminobutanoate. 4-(L-gamma-Glutamylamino)butanoate + H2O <=> 4-Aminobutanoate + L-Glutamate (R07419, EC 3.5.1.94). Catalysed by gamma-glutamyl-gamma-aminobutyrate hydrolase: puuD (C3029_10940).

Glucuronate degradation, glucuronate => pyruvate + glyceraldehyde-3P (module M00061, complete in this genome):
(1) D-Glucuronate <=> D-Fructuronate (R01482, EC 5.3.1.12). Catalysed by glucuronate isomerase: C3029_19470.
(2) D-Fructuronate <=> D-Mannonate. D-Mannonate + NAD+ <=> D-Fructuronate + NADH + H+ (R02454, EC 1.1.1.57). Catalysed by fructuronate reductase: C3029_03675, C3029_12095.
(3) D-Mannonate <=> 2-Dehydro-3-deoxy-D-gluconate. D-Mannonate <=> 2-Dehydro-3-deoxy-D-gluconate + H2O (R05606, EC 4.2.1.8). Catalysed by mannonate dehydratase: C3029_03680; mannonate dehydratase: C3029_12250.
(4) 2-Dehydro-3-deoxy-D-gluconate <=> 2-Dehydro-3-deoxy-6-phospho-D-gluconate. ATP + 2-Dehydro-3-deoxy-D-gluconate <=> ADP + 2-Dehydro-3-deoxy-6-phospho-D-gluconate (R01541, EC 2.7.1.45). Catalysed by 2-dehydro-3-deoxygluconokinase: C3029_21680.
(5) 2-Dehydro-3-deoxy-6-phospho-D-gluconate <=> Pyruvate + D-Glyceraldehyde 3-phosphate. 2-Dehydro-3-deoxy-6-phospho-D-gluconate <=> D-Glyceraldehyde 3-phosphate + Pyruvate (R05605, EC 4.1.2.14). Catalysed by 2-dehydro-3-deoxyphosphogluconate aldolase / (4S)-4-hydroxy-2-oxoglutarate aldolase: C3029_13705.

ADP-LDmanHep biosynthesis, sedoheptulose-7P => ADP-LDmanHep (module M00064, complete in this genome):
(1) Sedoheptulose 7-phosphate <=> D-glycero-beta-D-manno-Heptose 7-phosphate (R05645, EC 5.3.1.28). Catalysed by D-sedoheptulose 7-phosphate isomerase: gmhA (C3029_04890).
(2) D-glycero-beta-D-manno-Heptose 7-phosphate <=> D-glycero-beta-D-manno-Heptose 1,7-bisphosphate. ATP + D-glycero-beta-D-manno-Heptose 7-phosphate <=> ADP + D-glycero-beta-D-manno-Heptose 1,7-bisphosphate (R05646, EC 2.7.1.167). Catalysed by D-beta-D-heptose 7-phosphate kinase / D-beta-D-heptose 1-phosphate adenosyltransferase: C3029_19260.
(3) D-glycero-beta-D-manno-Heptose 1,7-bisphosphate <=> D-glycero-beta-D-manno-Heptose 1-phosphate. D-glycero-beta-D-manno-Heptose 1,7-bisphosphate + H2O <=> D-glycero-beta-D-manno-Heptose 1-phosphate + Orthophosphate (R05647, EC 3.1.3.82). Catalysed by D-glycero-D-manno-heptose 1,7-bisphosphate phosphatase: C3029_04775.
(4) D-glycero-beta-D-manno-Heptose 1-phosphate <=> ADP-D-glycero-beta-D-manno-heptose. ATP + D-glycero-beta-D-manno-Heptose 1-phosphate <=> Diphosphate + ADP-D-glycero-beta-D-manno-heptose (R05644, EC 2.7.7.70). Catalysed by D-beta-D-heptose 7-phosphate kinase / D-beta-D-heptose 1-phosphate adenosyltransferase: C3029_19260.
(5) ADP-D-glycero-beta-D-manno-heptose <=> ADP-L-glycero-beta-D-manno-heptose (R05176, EC 5.1.3.20). Catalysed by ADP-L-glycero-D-manno-heptose 6-epimerase: rfaD (C3029_22225).

NAD biosynthesis, aspartate => quinolinate => NAD (module M00115, complete in this genome):
(1) L-Aspartate <=> Iminoaspartate. L-Aspartate + Oxygen <=> Iminoaspartate + Hydrogen peroxide (R00481, EC 1.4.3.16). Catalysed by L-aspartate oxidase: C3029_16985.
(2) Iminoaspartate <=> Quinolinate. Quinolinate + 2 H2O + Orthophosphate <=> Iminoaspartate + Glycerone phosphate (R04292, EC 2.5.1.72). Catalysed by quinolinate synthase: C3029_07415.
(3) Quinolinate <=> Nicotinate D-ribonucleotide. Nicotinate D-ribonucleotide + Diphosphate + CO2 <=> Quinolinate + 5-Phospho-alpha-D-ribose 1-diphosphate (R03348, EC 2.4.2.19). Catalysed by nicotinate-nucleotide pyrophosphorylase (carboxylating): C3029_04295.
(4) Nicotinate D-ribonucleotide <=> Deamino-NAD+. ATP + Nicotinate D-ribonucleotide <=> Diphosphate + Deamino-NAD+ (R03005, EC 2.7.7.1, 2.7.7.18). Catalysed by nicotinate-nucleotide adenylyltransferase: C3029_06820; HTH-type transcriptional regulator, transcriptional repressor of NAD biosynthesis genes: C3029_03390.
(5) Deamino-NAD+ <=> NAD+. ATP + Deamino-NAD+ + Ammonia <=> AMP + Diphosphate + NAD+ (R00189, EC 6.3.1.5). Catalysed by NAD+ synthase: nadE (C3029_13090).

Pantothenate biosynthesis, valine/L-aspartate => pantothenate (module M00119, complete in this genome):
(1) L-Valine <=> 3-Methyl-2-oxobutanoic acid. Reaction R01214 (C3029_00350), as in step 5 of module M00019.
(2) 3-Methyl-2-oxobutanoic acid <=> 2-Dehydropantoate. 5,10-Methylenetetrahydrofolate + 3-Methyl-2-oxobutanoic acid + H2O <=> Tetrahydrofolate + 2-Dehydropantoate (R01226, EC 2.1.2.11). Catalysed by 3-methyl-2-oxobutanoate hydroxymethyltransferase: panB (C3029_04420).
(3) 2-Dehydropantoate <=> (R)-Pantoate. (R)-Pantoate + NADP+ <=> 2-Dehydropantoate + NADPH + H+ (R02472, EC 1.1.1.169). Catalysed by 2-dehydropantoate 2-reductase: C3029_05705.
(4) New starting compound: L-Aspartate <=> beta-Alanine. L-Aspartate <=> beta-Alanine + CO2 (R00489, EC 4.1.1.11, 4.1.1.15). Catalysed by aspartate 1-decarboxylase: C3029_04405; glutamate decarboxylase: C3029_11840, C3029_21630.
(5) (R)-Pantoate + beta-Alanine <=> Pantothenate. ATP + (R)-Pantoate + beta-Alanine <=> AMP + Diphosphate + Pantothenate (R02473, EC 6.3.2.1). Catalysed by pantoate--beta-alanine ligase: panC (C3029_04415).

Pentose phosphate pathway, non-oxidative phase, fructose-6P => ribose-5P (module M00007, complete in this genome):
(1) D-Fructose 6-phosphate + D-Glyceraldehyde 3-phosphate <=> D-Erythrose 4-phosphate + D-Xylulose 5-phosphate (R01067, EC 2.2.1.1). Catalysed by transketolase: C3029_16385, C3029_18365.
(2) D-Erythrose 4-phosphate + D-Fructose 6-phosphate <=> Sedoheptulose 7-phosphate + D-Glyceraldehyde 3-phosphate. Sedoheptulose 7-phosphate + D-Glyceraldehyde 3-phosphate <=> D-Erythrose 4-phosphate + D-Fructose 6-phosphate (R08575, EC 2.2.1.2). Catalysed by transaldolase: C3029_03275, C3029_16380.
(3) Sedoheptulose 7-phosphate + D-Glyceraldehyde 3-phosphate <=> D-Ribose 5-phosphate + D-Xylulose 5-phosphate (R01641, EC 2.2.1.1). Catalysed by transketolase: C3029_16385, C3029_18365.
(4) D-Xylulose 5-phosphate <=> D-Ribulose 5-phosphate. D-Ribulose 5-phosphate <=> D-Xylulose 5-phosphate (R01529, EC 5.1.3.1). Catalysed by ribulose-phosphate 3-epimerase: C3029_20945.
(5) D-Ribulose 5-phosphate <=> D-Ribose 5-phosphate. D-Ribose 5-phosphate <=> D-Ribulose 5-phosphate (R01056, EC 5.3.1.6). Catalysed by ribose 5-phosphate isomerase A: C3029_18465; ribose 5-phosphate isomerase B: C3029_02120.

Coenzyme A biosynthesis, pantothenate => CoA (module M00120, complete in this genome):
(1) Pantothenate <=> D-4'-Phosphopantothenate. ATP + Pantothenate <=> ADP + D-4'-Phosphopantothenate (R03018, EC 2.7.1.33). Catalysed by type I pantothenate kinase: C3029_01500.
(2) D-4'-Phosphopantothenate <=> (R)-4'-Phosphopantothenoyl-L-cysteine. CTP + D-4'-Phosphopantothenate + L-Cysteine <=> CMP + Diphosphate + (R)-4'-Phosphopantothenoyl-L-cysteine (R04231, EC 6.3.2.5). Catalysed by phosphopantothenoylcysteine decarboxylase / phosphopantothenate---cysteine ligase: C3029_22325.
(3) (R)-4'-Phosphopantothenoyl-L-cysteine <=> Pantetheine 4'-phosphate. (R)-4'-Phosphopantothenoyl-L-cysteine <=> Pantetheine 4'-phosphate + CO2 (R03269, EC 4.1.1.36). Catalysed by phosphopantothenoylcysteine decarboxylase / phosphopantothenate---cysteine ligase: C3029_22325.
(4) Pantetheine 4'-phosphate <=> Dephospho-CoA. ATP + Pantetheine 4'-phosphate <=> Diphosphate + Dephospho-CoA (R03035, EC 2.7.7.3). Catalysed by pantetheine-phosphate adenylyltransferase: coaD (C3029_22300).
(5) Dephospho-CoA <=> CoA. ATP + Dephospho-CoA <=> ADP + CoA (R00130, EC 2.7.1.24). Catalysed by dephospho-CoA kinase: coaE (C3029_04265).

Biotin biosynthesis, pimeloyl-ACP/CoA => biotin (module M00123, complete in this genome):
(1) Pimeloyl-[acyl-carrier protein] <=> 8-Amino-7-oxononanoate. Pimeloyl-[acyl-carrier protein] + L-Alanine <=> 8-Amino-7-oxononanoate + Acyl-carrier protein + CO2 (R10124, EC 2.3.1.47). Catalysed by 8-amino-7-oxononanoate synthase: C3029_08145, C3029_18880.
(2) New starting compound: Pimeloyl-CoA <=> 8-Amino-7-oxononanoate. Pimeloyl-CoA + L-Alanine <=> 8-Amino-7-oxononanoate + CoA + CO2 (R03210, EC 2.3.1.47). Catalysed by 8-amino-7-oxononanoate synthase: C3029_08145, C3029_18880.
(3) 8-Amino-7-oxononanoate <=> 7,8-Diaminononanoate. S-Adenosyl-L-methionine + 8-Amino-7-oxononanoate <=> S-Adenosyl-4-methylthio-2-oxobutanoate + 7,8-Diaminononanoate (R03231, EC 2.6.1.62). Catalysed by adenosylmethionine---8-amino-7-oxononanoate aminotransferase: C3029_08135.
(4) 7,8-Diaminononanoate <=> Dethiobiotin. ATP + 7,8-Diaminononanoate + CO2 <=> ADP + Orthophosphate + Dethiobiotin (R03182, EC 6.3.3.3). Catalysed by dethiobiotin synthetase: bioD (C3029_08155), C3029_12310.
(5) Dethiobiotin <=> Biotin. Dethiobiotin + Sulfur donor + 2 S-Adenosyl-L-methionine + 2 e- + 2 H+ <=> Biotin + 2 L-Methionine + 2 5'-Deoxyadenosine (R01078, EC 2.8.1.6). Catalysed by biotin synthase: C3029_08140.

Ascorbate degradation, ascorbate => D-xylulose-5P (module M00550, complete in this genome):
(1) Ascorbate <=> L-Ascorbate 6-phosphate. Protein N(pi)-phospho-L-histidine + Ascorbate <=> Protein histidine + L-Ascorbate 6-phosphate (R07671, EC 2.7.1.194). Catalysed by ascorbate PTS system EIIA or EIIAB component: C3029_02665; ascorbate PTS system EIIB component: C3029_02660; ascorbate PTS system EIIC component: C3029_02655.
(2) L-Ascorbate 6-phosphate <=> 3-Dehydro-L-gulonate 6-phosphate. L-Ascorbate 6-phosphate + H2O <=> 3-Dehydro-L-gulonate 6-phosphate (R07677, EC 3.1.1.-). Catalysed by L-ascorbate 6-phosphate lactonase: C3029_02650.
(3) 3-Dehydro-L-gulonate 6-phosphate <=> L-Xylulose 5-phosphate. 3-Dehydro-L-gulonate 6-phosphate + H+ <=> L-Xylulose 5-phosphate + CO2 (R07125, EC 4.1.1.85). Catalysed by 3-dehydro-L-gulonate-6-phosphate decarboxylase: ulaD (C3029_02670), sgbH (C3029_22000).
(4) L-Xylulose 5-phosphate <=> L-Ribulose 5-phosphate. L-Ribulose 5-phosphate <=> L-Xylulose 5-phosphate (R03244, EC 5.1.3.22). Catalysed by L-ribulose-5-phosphate 3-epimerase: C3029_02675, C3029_22005.
(5) L-Ribulose 5-phosphate <=> D-Xylulose 5-phosphate (R05850, EC 5.1.3.4). Catalysed by L-ribulose-5-phosphate 4-epimerase: araD (C3029_02680), araD (C3029_04050), araD (C3029_22010).

Galactonate degradation, De Ley-Doudoroff pathway, galactonate => glycerate-3P (module M00552, complete in this genome):
(1) D-Galactonate <=> 2-Dehydro-3-deoxy-D-galactonate. D-Galactonate <=> 2-Dehydro-3-deoxy-D-galactonate + H2O (R03033, EC 4.2.1.6). Catalysed by galactonate dehydratase: C3029_22710.
(2) 2-Dehydro-3-deoxy-D-galactonate <=> 2-Dehydro-3-deoxy-6-phospho-D-galactonate. ATP + 2-Dehydro-3-deoxy-D-galactonate <=> ADP + 2-Dehydro-3-deoxy-6-phospho-D-galactonate (R03387, EC 2.7.1.58). Catalysed by 2-dehydro-3-deoxygalactonokinase: C3029_00750, C3029_22720.
(3) 2-Dehydro-3-deoxy-6-phospho-D-galactonate <=> D-Glyceraldehyde 3-phosphate. 2-Dehydro-3-deoxy-6-phospho-D-galactonate <=> Pyruvate + D-Glyceraldehyde 3-phosphate (R01064, EC 4.1.2.21). Catalysed by 2-dehydro-3-deoxyphosphogalactonate aldolase: C3029_00745, C3029_22715.
(4) D-Glyceraldehyde 3-phosphate <=> 3-Phospho-D-glyceroyl phosphate. Reaction R01061 (C3029_11435, C3029_13300), as in step 6 of module M00001.
(5) 3-Phospho-D-glyceroyl phosphate <=> 3-Phospho-D-glycerate. Reaction R01512 (C3029_18405), as in step 7 of module M00001.

Dissimilatory nitrate reduction, nitrate => ammonia (module M00530, complete in this genome):
(1) Nitrate <=> Nitrite. Nitrite + Acceptor + H2O <=> Nitrate + Reduced acceptor (R00798, EC 1.7.99.-). Catalysed by nitrate reductase / nitrite oxidoreductase, alpha subunit: narZ (C3029_10530), narZ (C3029_11715); nitrate reductase / nitrite oxidoreductase, beta subunit: narH (C3029_10535), narH (C3029_11710); nitrate reductase gamma subunit: narI (C3029_10545), narI (C3029_11700); nitrate reductase (cytochrome): C3029_15215; nitrate reductase (cytochrome), electron transfer subunit: napB (C3029_15200). Alternatively: Nitrate + Hydroquinone <=> Nitrite + Quinone + H2O (R09497, EC 1.7.5.1). Catalysed by nitrate reductase / nitrite oxidoreductase, alpha subunit: narZ; nitrate reductase / nitrite oxidoreductase, beta subunit: narH; nitrate reductase gamma subunit: narI. Alternatively: 2 Ferrocytochrome + Nitrate <=> 2 Ferricytochrome + Nitrite + H2O (R03071, EC 1.9.6.1). Catalysed by nitrate reductase (cytochrome): C3029_15215.
(2) Nitrite <=> Ammonia. Ammonia + 3 NAD+ + 2 H2O <=> Nitrite + 3 NADH + 3 H+ (R00787, EC 1.7.1.15). Catalysed by nitrite reductase (NADH) large subunit: C3029_20835; nitrite reductase (NADH) small subunit: nirD (C3029_20840). Alternatively: Ammonia + 2 H2O + 6 Ferricytochrome c <=> Nitrite + 6 Ferrocytochrome c + 6 H+ (R05712, EC 1.7.2.2). Catalysed by nitrite reductase (cytochrome c-552): nrfA (C3029_02010).

Galacturonate degradation, bacteria, galacturonate => pyruvate + glyceraldehyde-3P (module M00631, complete in this genome):
(1) D-Galacturonate <=> D-Tagaturonate (R01983, EC 5.3.1.12). Catalysed by glucuronate isomerase: C3029_19470.
(2) D-Tagaturonate <=> D-Altronate. D-Altronate + NAD+ <=> D-Tagaturonate + NADH + H+ (R02555, EC 1.1.1.58). Catalysed by tagaturonate reductase: C3029_11975.
(3) D-Altronate <=> 2-Dehydro-3-deoxy-D-gluconate. D-Altronate <=> 2-Dehydro-3-deoxy-D-gluconate + H2O (R01540, EC 4.2.1.7). Catalysed by altronate hydrolase: C3029_19465.
(4) 2-Dehydro-3-deoxy-D-gluconate <=> 2-Dehydro-3-deoxy-6-phospho-D-gluconate. Reaction R01541 (C3029_21680), as in step 4 of module M00061.
(5) 2-Dehydro-3-deoxy-6-phospho-D-gluconate <=> Pyruvate + D-Glyceraldehyde 3-phosphate. Reaction R05605 (C3029_13705), as in step 5 of module M00061.

Arginine succinyltransferase pathway, arginine => glutamate (module M00879, complete in this genome):
(1) L-Arginine <=> N2-Succinyl-L-arginine. Succinyl-CoA + L-Arginine <=> CoA + N2-Succinyl-L-arginine (R00832, EC 2.3.1.109). Catalysed by arginine N-succinyltransferase: C3029_13130.
(2) N2-Succinyl-L-arginine <=> N2-Succinyl-L-ornithine. N2-Succinyl-L-arginine + 2 H2O <=> N2-Succinyl-L-ornithine + CO2 + 2 Ammonia (R04189, EC 3.5.3.23). Catalysed by succinylarginine dihydrolase: C3029_13120.
(3) N2-Succinyl-L-ornithine <=> N-Succinyl-L-glutamate 5-semialdehyde. N2-Succinyl-L-ornithine + 2-Oxoglutarate <=> N-Succinyl-L-glutamate 5-semialdehyde + L-Glutamate (R04217, EC 2.6.1.81). Catalysed by succinylornithine aminotransferase: C3029_13135.
(4) N-Succinyl-L-glutamate 5-semialdehyde <=> N-Succinyl-L-glutamate. N-Succinyl-L-glutamate 5-semialdehyde + NAD+ + H2O <=> N-Succinyl-L-glutamate + NADH + H+ (R05049, EC 1.2.1.71). Catalysed by succinylglutamic semialdehyde dehydrogenase: astD (C3029_13125).
(5) N-Succinyl-L-glutamate <=> L-Glutamate. N-Succinyl-L-glutamate + H2O <=> L-Glutamate + Succinate (R00411, EC 3.5.1.96). Catalysed by succinylglutamate desuccinylase: C3029_13115.

Molybdenum cofactor biosynthesis, GTP => molybdenum cofactor (module M00880, complete in this genome):
(1) GTP <=> (8S)-3',8-Cyclo-7,8-dihydroguanosine 5'-triphosphate. GTP + S-Adenosyl-L-methionine + Reduced acceptor <=> (8S)-3',8-Cyclo-7,8-dihydroguanosine 5'-triphosphate + 5'-Deoxyadenosine + L-Methionine + Acceptor (R09394, EC 4.1.99.22). Catalysed by GTP 3',8-cyclase: moaA (C3029_08170).
(2) (8S)-3',8-Cyclo-7,8-dihydroguanosine 5'-triphosphate <=> Precursor Z. (8S)-3',8-Cyclo-7,8-dihydroguanosine 5'-triphosphate + H2O <=> Precursor Z + Diphosphate (R11372, EC 4.6.1.17). Catalysed by cyclic pyranopterin monophosphate synthase: moaC (C3029_08180).
(3) Precursor Z <=> Molybdopterin. Precursor Z + 2 Thiocarboxy-[sulfur-carrier protein] <=> Molybdopterin + 2 Sulfur-carrier protein (R09395, EC 2.8.1.12). Catalysed by molybdopterin synthase catalytic subunit: moaE (C3029_08190).
(4) Molybdopterin <=> Adenylated molybdopterin. ATP + Molybdopterin <=> Diphosphate + Adenylated molybdopterin (R09726, EC 2.7.7.75). Catalysed by molybdopterin adenylyltransferase: C3029_08175; molybdopterin adenylyltransferase: mogA (C3029_03270).
(5) Adenylated molybdopterin <=> Molybdoenzyme molybdenum cofactor. Adenylated molybdopterin + Molybdate <=> Molybdoenzyme molybdenum cofactor + AMP + H2O (R09735, EC 2.10.1.1). Catalysed by molybdopterin molybdotransferase: C3029_08405.

Pyrimidine degradation, uracil => 3-hydroxypropanoate (module M00939, complete in this genome):
(1) Uracil <=> (Z)-3-Ureidoacrylate peracid. Uracil + Reduced FMN + Oxygen <=> (Z)-3-Ureidoacrylate peracid + FMN (R09936, EC 1.14.99.46). Catalysed by pyrimidine oxygenase: C3029_09505; flavin reductase: C3029_09480.
(2) (Z)-3-Ureidoacrylate peracid <=> (Z)-3-Peroxyaminoacrylate. (Z)-3-Ureidoacrylate peracid + H2O <=> (Z)-3-Peroxyaminoacrylate + Carbamate (R09947, EC 3.5.1.110). Catalysed by ureidoacrylate peracid hydrolase: C3029_09500.
(3) (Z)-3-Peroxyaminoacrylate <=> Aminoacrylate (R09982). Catalysed by aminoacrylate peracid reductase: C3029_09495.
(4) Aminoacrylate <=> 3-Oxopropanoate. Aminoacrylate + H2O <=> 3-Oxopropanoate + Ammonia (R09983, EC 3.5.1.-). Catalysed by aminoacrylate hydrolase: C3029_09490.
(5) 3-Oxopropanoate <=> 3-Hydroxypropanoate. 3-Hydroxypropanoate + NADP+ <=> 3-Oxopropanoate + NADPH + H+ (R09289, EC 1.1.1.-). Catalysed by 3-hydroxypropanoate dehydrogenase: C3029_09485; 3-hydroxy acid dehydrogenase / malonic semialdehyde reductase: C3029_12080.

GABA (gamma-Aminobutyrate) shunt (module M00027, complete in this genome):
(1) L-Glutamate <=> 4-Aminobutanoate. L-Glutamate <=> 4-Aminobutanoate + CO2 (R00261, EC 4.1.1.15). Catalysed by glutamate decarboxylase: C3029_11840, C3029_21630.
(2) 4-Aminobutanoate <=> Succinate semialdehyde. 4-Aminobutanoate + 2-Oxoglutarate <=> Succinate semialdehyde + L-Glutamate (R01648, EC 2.6.1.19). Catalysed by 4-aminobutyrate aminotransferase: C3029_10960; 4-aminobutyrate aminotransferase / (S)-3-amino-2-methylpropionate transaminase / 5-aminovalerate transaminase: C3029_17270.
(3) Succinate semialdehyde <=> Succinate. Succinate semialdehyde + NAD+ + H2O <=> Succinate + NADH + H+ (R00713, EC 1.2.1.16, 1.2.1.24). Catalysed by succinate-semialdehyde dehydrogenase / glutarate-semialdehyde dehydrogenase: gabD; succinate-semialdehyde dehydrogenase: C3029_11995. Alternatively: Succinate semialdehyde + NADP+ + H2O <=> Succinate + NADPH + H+ (R00714, EC 1.2.1.16, 1.2.1.79). Catalysed by succinate-semialdehyde dehydrogenase / glutarate-semialdehyde dehydrogenase: gabD; succinate-semialdehyde dehydrogenase: C3029_11995.

Adenine ribonucleotide biosynthesis, IMP => ADP,ATP (module M00049, complete in this genome):
(1) IMP <=> N6-(1,2-Dicarboxyethyl)-AMP. GTP + IMP + L-Aspartate <=> GDP + Orthophosphate + N6-(1,2-Dicarboxyethyl)-AMP (R01135, EC 6.3.4.4). Catalysed by adenylosuccinate synthase: C3029_02575.
(2) N6-(1,2-Dicarboxyethyl)-AMP <=> AMP. N6-(1,2-Dicarboxyethyl)-AMP <=> Fumarate + AMP (R01083, EC 4.3.2.2). Catalysed by adenylosuccinate lyase: C3029_10125.
(3) AMP <=> ADP. ATP + AMP <=> 2 ADP (R00127, EC 2.7.4.3). Catalysed by adenylate kinase: adk (C3029_05980).
(4) ADP <=> ATP. ATP + NDP <=> ADP + Nucleoside triphosphate (R00331, EC 2.7.4.6). Catalysed by nucleoside-diphosphate kinase: C3029_16670.

Polyamine biosynthesis, arginine => agmatine => putrescine => spermidine (module M00133, complete in this genome):
(1) L-Arginine <=> Agmatine. L-Arginine <=> Agmatine + CO2 (R00566, EC 4.1.1.19). Catalysed by arginine decarboxylase: C3029_02255.
(2) Agmatine <=> Putrescine. Agmatine + H2O <=> Putrescine + Urea (R01157, EC 3.5.3.11). Catalysed by agmatinase: C3029_18355.
(3) New starting compound: S-Adenosyl-L-methionine <=> S-Adenosylmethioninamine. S-Adenosyl-L-methionine + H+ <=> S-Adenosylmethioninamine + CO2 (R00178, EC 4.1.1.50). Catalysed by S-adenosylmethionine decarboxylase: C3029_04350.
